A KEGG organism pathway
Organism: Chlamydia pecorum E58 (Prokaryotes > Bacteria > Chlamydiota > Chlamydia)
Genes are placed on KEGG's reference pathway by orthology. The organism may not use every step.

## Interactions and regulation (reference wiring, genes placed by orthology)
Key: -> activation, -| inhibition, => induced expression, =| repressed expression, --- binding, -+- dissociation, ..> indirect effect, -/- lost interaction, ... state change.
beta-Lactam antibiotics -| G5S_0714 [ftsI]
beta-Lactam antibiotics -> G5S_0968 [oppA] group (G5S_0968 [oppA], G5S_0970 [oppA], G5S_0974 [oppB], G5S_0976 [oppC], G5S_0978 [oppD], G5S_0977 [oppF]) (indirect effect)

## Genes
G5S_0968: oligopeptide binding protein [K15580]
G5S_0970: oligopeptide binding protein [K15580]
G5S_0974: peptide ABC transporter, permease protein [K15581]
G5S_0976: peptide ABC transporter, permease protein [K15582]
G5S_0978: peptide ABC transporter, ATP-binding protein [K15583]
G5S_0977: peptide ABC transporter, ATP-binding protein [K10823]
G5S_0714: probable penicillin-binding protein [K03587; EC 3.4.16.4]

Name of this pathway: beta-Lactam resistance - Chlamydia pecorum E58
KEGG pathway cpm01501
Class: Human Diseases > Drug resistance: antimicrobial
